. (ModelSEED/MicrobiomeNotebooks): methanofuran biosynthesis
Organism: Clostridium sporogenes ATCC 15579
6 reactions.
The model file names no subsystems; reactions are grouped by the subsystem or pathway that their identifiers have in BiGG, VMH, KEGG or MetaCyc, so a group may be only a fragment of its pathway.

reaction | equation | compartment | EC | gene rule | PMID
rxn43971_c0 | 2 Glyceraldehyde3-phosphate → (4-formyl-2-furyl)methyl phosphate + 2 H2O + Phosphate | cytosol | 4.2.3.153 | - | -
rxn47122_c0 | L-Alanine + (4-formyl-2-furyl)methyl phosphate → 2-methylamine-furan phosphate + Pyruvate | cytosol | 2.6.1.108 | - | -
rxn48557_c0 | ATP + H+ + 2-methylamine-furan phosphate → 5-(aminomethyl)-3-furanmethanol diphosphate + ADP | cytosol | 2.7.4.31 | - | -
rxn41725_c0 | (2S)-2-azaniumyl-5-{[2-(4-hydroxyphenyl)ethyl]amino}-5-oxopentanoate + 5-(aminomethyl)-3-furanmethanol diphosphate → PPi + H+ + (2S)-2-azaniumyl-5-{[2-(4-{[5-(azaniumylmethyl)furan-3-yl]methoxy}phenyl)ethyl]amino}-5-oxopentanoate | cytosol | 2.5.1.131 | - | -
rxn42902_c0 | (2S)-2-azaniumyl-5-{[2-(4-{[5-(azaniumylmethyl)furan-3-yl]methoxy}phenyl)ethyl]amino}-5-oxopentanoate + 2 L-Glutamate → 2 H2O + methanofuran b | cytosol | - | - | -
rxn47516_c0 | ATP + L-Glutamate + Tyramine → (2S)-2-azaniumyl-5-{[2-(4-hydroxyphenyl)ethyl]amino}-5-oxopentanoate + ADP + Phosphate + H+ | cytosol | 6.3.4.24 | - | -